Limonene and pinene degradation in Corynebacterium simulans
Subsystem of 146827.6 (emmamglass/ProbioticsAndWomensHealth), a genome-scale metabolic model of Corynebacterium simulans. It holds 8 reactions and 6 genes.
The model file names no subsystems; reactions are grouped by the subsystem or pathway that their identifiers have in BiGG, VMH, KEGG or MetaCyc, so a group may be only a fragment of its pathway.
Identifiers like pdx:Psed_5126 are KEGG genes, often of other species, which seem to stand in for this genome's matching genes.

1. limonene,NADPH:oxygen oxidoreductase, EC 1.14.13.107
   (+)-Limonene + NADPH + O2 + H+ -> Limonene oxide + H2O + NADP  (cytosol)
   Genes: pdx:Psed_5126 or src:M271_44285

2. (S)-limonene,NADH:oxygen oxidoreductase, EC 1.14.13.107
   Limonene + NADH + O2 + H+ -> (4S)-Limonene-1,2-epoxide + H2O + NAD  (cytosol)
   Genes: pdx:Psed_5126 or src:M271_44285

3. Limonene 1,2-Monooxygenase, EC 1.14.13.107
   NADH + O2 + H+ + (+)-Limonene -> H2O + NAD + Limonene oxide  (cytosol)
   Genes: pdx:Psed_5126 or src:M271_44285

4. (S)-limonene,NADPH:oxygen oxidoreductase, EC 1.14.13.107
   NADPH + O2 + H+ + Limonene -> H2O + NADP + (4S)-Limonene-1,2-epoxide  (cytosol)
   Genes: pdx:Psed_5126 or src:M271_44285

5. Aldehyde:NAD+ oxidoreductase, EC 1.2.1.3
   Perillaldehyde + H2O + NAD <-> Perillic acid + NADH + 2 H+  (cytosol)
   Genes: sld:T261_0279 or bme:BMEII0141

6. 4-isopropenyl-7-methyloxepan-2-one lactonohydrolase, EC 3.1.1.83
   (4S,7R)-4-Isopropenyl-7-methyl-2-oxo-oxepanone + H2O -> (3S)-6-Hydroxy-3-isopropenyl-heptanoate + H+  (cytosol)
   Genes: lmoi:VV02_16325

7. cis-2-Methyl-5-isopropylhexa-2,5-dienoyl-CoA hydro-lyase, EC 4.2.1.17
   cis-2-Methyl-5-isopropylhexa-2,5-dienoyl-CoA + H2O <-> 3-Hydroxy-2,6-dimethyl-5-methylene-heptanoyl-CoA  (cytosol)
   Genes: cstr:CBE89_09225

8. trans-2-Methyl-5-isopropylhexa-2,5-dienoyl-CoA hydro-lyase, EC 4.2.1.17
   trans-2-Methyl-5-isopropylhexa-2,5-dienoyl-CoA + H2O <-> 3-Hydroxy-2,6-dimethyl-5-methylene-heptanoyl-CoA  (cytosol)
   Genes: cstr:CBE89_09225

Genes: pdx:Psed_5126, src:M271_44285, sld:T261_0279, bme:BMEII0141, lmoi:VV02_16325, cstr:CBE89_09225